Biosynthesis of secondary metabolites - Candidatus Nitrosopumilus sp. SW (part 1 of 2)
KEGG pathway niw01110
Organism: Candidatus Nitrosopumilus sp. SW (Prokaryotes > Archaea > Nitrososphaerota > Nitrosopumilus)
Derived from the reference map by orthology, which does not show that the pathway is active here.
Class: Pathway map

Valine/isoleucine biosynthesis, pyruvate => valine / 2-oxobutanoate => isoleucine (module M00019, complete in this genome):
(1) Pyruvate <=> (S)-2-Acetolactate. (S)-2-Acetolactate + CO2 <=> 2 Pyruvate (R00226, EC 2.2.1.6). Catalysed by acetolactate synthase I/II/III large subunit: Nisw_06665, ilvB (Nisw_08080); acetolactate synthase I/III small subunit: ilvN (Nisw_08085).
(2) (S)-2-Acetolactate <=> 3-Hydroxy-3-methyl-2-oxobutanoic acid (R05071, EC 1.1.1.86). Catalysed by ketol-acid reductoisomerase: ilvC (Nisw_08755).
(3) 3-Hydroxy-3-methyl-2-oxobutanoic acid <=> (R)-2,3-Dihydroxy-3-methylbutanoate. (R)-2,3-Dihydroxy-3-methylbutanoate + NADP+ <=> 3-Hydroxy-3-methyl-2-oxobutanoic acid + NADPH + H+ (R04440, EC 1.1.1.86). Catalysed by ketol-acid reductoisomerase: ilvC.
* Alternative to steps 2-3: (S)-2-Acetolactate => (R)-2,3-Dihydroxy-3-methylbutanoate. (R)-2,3-Dihydroxy-3-methylbutanoate + NADP+ <=> (S)-2-Acetolactate + NADPH + H+ (R04439, EC 1.1.1.86). Catalysed by ketol-acid reductoisomerase: ilvC.
(4) (R)-2,3-Dihydroxy-3-methylbutanoate <=> 3-Methyl-2-oxobutanoic acid. (R)-2,3-Dihydroxy-3-methylbutanoate <=> 3-Methyl-2-oxobutanoic acid + H2O (R04441, EC 4.2.1.9). Catalysed by dihydroxy-acid dehydratase: ilvD (Nisw_00300).
(5) 3-Methyl-2-oxobutanoic acid <=> L-Valine. L-Valine + 2-Oxoglutarate <=> 3-Methyl-2-oxobutanoic acid + L-Glutamate (R01214, EC 2.6.1.42). Catalysed by branched-chain amino acid aminotransferase: Nisw_03695, Nisw_04030.
(6) New starting compound: 2-Oxobutanoate <=> (S)-2-Aceto-2-hydroxybutanoate. Pyruvate + 2-Oxobutanoate <=> (S)-2-Aceto-2-hydroxybutanoate + CO2 (R08648, EC 2.2.1.6). Catalysed by acetolactate synthase I/II/III large subunit: Nisw_06665, ilvB; acetolactate synthase I/III small subunit: ilvN.
(7) (S)-2-Aceto-2-hydroxybutanoate <=> (R)-3-Hydroxy-3-methyl-2-oxopentanoate (R05069, EC 1.1.1.86). Catalysed by ketol-acid reductoisomerase: ilvC.
(8) (R)-3-Hydroxy-3-methyl-2-oxopentanoate <=> (R)-2,3-Dihydroxy-3-methylpentanoate. (R)-2,3-Dihydroxy-3-methylpentanoate + NADP+ <=> (R)-3-Hydroxy-3-methyl-2-oxopentanoate + NADPH + H+ (R05068, EC 1.1.1.86). Catalysed by ketol-acid reductoisomerase: ilvC.
(9) (R)-2,3-Dihydroxy-3-methylpentanoate <=> (S)-3-Methyl-2-oxopentanoic acid. (R)-2,3-Dihydroxy-3-methylpentanoate <=> (S)-3-Methyl-2-oxopentanoic acid + H2O (R05070, EC 4.2.1.9). Catalysed by dihydroxy-acid dehydratase: ilvD.
(10) (S)-3-Methyl-2-oxopentanoic acid <=> L-Isoleucine. L-Isoleucine + 2-Oxoglutarate <=> (S)-3-Methyl-2-oxopentanoic acid + L-Glutamate (R02199, EC 2.6.1.42). Catalysed by branched-chain amino acid aminotransferase: Nisw_03695, Nisw_04030.

C5 isoprenoid biosynthesis, mevalonate pathway, archaea (module M00849, complete in this genome):
(1) Acetyl-CoA <=> Acetoacetyl-CoA. 2 Acetyl-CoA <=> CoA + Acetoacetyl-CoA (R00238, EC 2.3.1.9). Catalysed by acetyl-CoA C-acetyltransferase: Nisw_00545, Nisw_05730.
(2) Acetoacetyl-CoA + Acetyl-CoA <=> (S)-3-Hydroxy-3-methylglutaryl-CoA. (S)-3-Hydroxy-3-methylglutaryl-CoA + CoA <=> Acetyl-CoA + H2O + Acetoacetyl-CoA (R01978, EC 2.3.3.10). Catalysed by hydroxymethylglutaryl-CoA synthase: Nisw_00625.
(3) (S)-3-Hydroxy-3-methylglutaryl-CoA <=> (R)-Mevalonate. (R)-Mevalonate + CoA + 2 NAD+ <=> (S)-3-Hydroxy-3-methylglutaryl-CoA + 2 NADH + 2 H+ (R02081, EC 1.1.1.88). Catalysed by hydroxymethylglutaryl-CoA reductase: Nisw_06105.
(4) (R)-Mevalonate <=> (R)-5-Phosphomevalonate. ATP + (R)-Mevalonate <=> ADP + (R)-5-Phosphomevalonate (R02245, EC 2.7.1.36). Catalysed by mevalonate kinase: mvk (Nisw_03340).
(5) (R)-5-Phosphomevalonate <=> trans-Anhydromevalonate 5-phosphate. (R)-5-Phosphomevalonate <=> trans-Anhydromevalonate 5-phosphate + H2O (R12894, EC 4.2.1.182). Catalysed by phosphomecalonate degydratase small subunit: Nisw_04720; phosphomecalonate degydratase large subunit: Nisw_04725.
(6) trans-Anhydromevalonate 5-phosphate <=> Isopentenyl phosphate. trans-Anhydromevalonate 5-phosphate <=> Isopentenyl phosphate + CO2 (R12895, EC 4.1.1.126). Catalysed by flavin prenyltransferase: Nisw_00915; anhydromevalonate phosphate decarboxylase: Nisw_05905.
(7) From the product of step 3: (R)-Mevalonate <=> (R)-Mevalonate 3-phosphate. Reaction R10779. No gene is listed for this step.
(8) (R)-Mevalonate 3-phosphate <=> (R)-Mevalonate 3,5-bisphosphate. Reaction R10780. No gene is listed for this step.
(9) (R)-Mevalonate 3,5-bisphosphate <=> Isopentenyl phosphate. Reaction R10781. No gene is listed for this step.
(10) Isopentenyl phosphate <=> Isopentenyl diphosphate. ATP + Isopentenyl phosphate <=> ADP + Isopentenyl diphosphate (R10093, EC 2.7.4.26). Catalysed by isopentenyl phosphate kinase: Nisw_03345.
(11) Isopentenyl diphosphate <=> Dimethylallyl diphosphate (R01123, EC 5.3.3.2). Catalysed by isopentenyl-diphosphate Delta-isomerase: Nisw_03350.

Threonine biosynthesis, aspartate => homoserine => threonine (module M00018, complete in this genome):
(1) L-Aspartate <=> 4-Phospho-L-aspartate. ATP + L-Aspartate <=> ADP + 4-Phospho-L-aspartate (R00480, EC 2.7.2.4). Catalysed by aspartate kinase: Nisw_04020, Nisw_05250.
(2) 4-Phospho-L-aspartate <=> L-Aspartate 4-semialdehyde. L-Aspartate 4-semialdehyde + Orthophosphate + NADP+ <=> 4-Phospho-L-aspartate + NADPH + H+ (R02291, EC 1.2.1.11). Catalysed by aspartate-semialdehyde dehydrogenase: asd (Nisw_05970).
(3) L-Aspartate 4-semialdehyde <=> L-Homoserine. L-Homoserine + NAD+ <=> L-Aspartate 4-semialdehyde + NADH + H+ (R01773, EC 1.1.1.3). Catalysed by homoserine dehydrogenase: Nisw_01330. Alternatively: L-Homoserine + NADP+ <=> L-Aspartate 4-semialdehyde + NADPH + H+ (R01775, EC 1.1.1.3). Catalysed by homoserine dehydrogenase: Nisw_01330.
(4) L-Homoserine <=> O-Phospho-L-homoserine. ATP + L-Homoserine <=> ADP + O-Phospho-L-homoserine (R01771, EC 2.7.1.39). Catalysed by homoserine kinase: Nisw_04785.
(5) O-Phospho-L-homoserine <=> L-Threonine. O-Phospho-L-homoserine + H2O <=> L-Threonine + Orthophosphate (R01466, EC 4.2.3.1). Catalysed by threonine synthase: Nisw_00585, Nisw_06165.

Leucine biosynthesis, 2-oxoisovalerate => 2-oxoisocaproate (module M00432, complete in this genome):
(1) 3-Methyl-2-oxobutanoic acid + Acetyl-CoA <=> alpha-Isopropylmalate. alpha-Isopropylmalate + CoA <=> Acetyl-CoA + 3-Methyl-2-oxobutanoic acid + H2O (R01213, EC 2.3.3.13). Catalysed by 2-isopropylmalate synthase: Nisw_08090.
(2) alpha-Isopropylmalate <=> (2R,3S)-3-Isopropylmalate. alpha-Isopropylmalate <=> 2-Isopropylmaleate + H2O (R03968, EC 4.2.1.33). Catalysed by 3-isopropylmalate/(R)-2-methylmalate dehydratase large subunit: leuC (Nisw_02705), Nisw_02715; 3-isopropylmalate/(R)-2-methylmalate dehydratase small subunit: leuD (Nisw_02700), leuD (Nisw_02710). Then: (2R,3S)-3-Isopropylmalate <=> 2-Isopropylmaleate + H2O (R04001, EC 4.2.1.33). Catalysed by 3-isopropylmalate/(R)-2-methylmalate dehydratase large subunit: leuC, Nisw_02715; 3-isopropylmalate/(R)-2-methylmalate dehydratase small subunit: leuD.
(3) (2R,3S)-3-Isopropylmalate => 4-Methyl-2-oxopentanoate. (2R,3S)-3-Isopropylmalate + NAD+ <=> (2S)-2-Isopropyl-3-oxosuccinate + NADH + H+ (R04426, EC 1.1.1.85). Catalysed by 3-isopropylmalate dehydrogenase: Nisw_08095. Then: 4-Methyl-2-oxopentanoate + CO2 <=> (2S)-2-Isopropyl-3-oxosuccinate (R01652). Non-enzymatic.

dTDP-L-Rha biosynthesis, Glc-1P => dTDP-L-Rha (module M00793, complete in this genome):
(1) D-Glucose 1-phosphate <=> dTDP-glucose. dTTP + D-Glucose 1-phosphate <=> Diphosphate + dTDP-glucose (R02328, EC 2.7.7.24). Catalysed by glucose-1-phosphate thymidylyltransferase: Nisw_04280.
(2) dTDP-glucose <=> dTDP-4-oxo-6-deoxy-D-glucose. dTDP-glucose <=> dTDP-4-oxo-6-deoxy-D-glucose + H2O (R06513, EC 4.2.1.46). Catalysed by dTDP-glucose 4,6-dehydratase: rfbB (Nisw_04275).
(3) dTDP-4-oxo-6-deoxy-D-glucose <=> dTDP-4-dehydro-beta-L-rhamnose (R06514, EC 5.1.3.13). Catalysed by dTDP-4-dehydrorhamnose 3,5-epimerase: rfbC (Nisw_04175).
(4) dTDP-4-dehydro-beta-L-rhamnose <=> dTDP-L-rhamnose. dTDP-L-rhamnose + NADP+ <=> dTDP-4-dehydro-beta-L-rhamnose + NADPH + H+ (R02777, EC 1.1.1.133). Catalysed by dTDP-4-dehydrorhamnose reductase: Nisw_04165, Nisw_04265.

C10-C20 isoprenoid biosynthesis, bacteria (module M00364, complete in this genome):
(1) Dimethylallyl diphosphate + Isopentenyl diphosphate <=> Geranyl diphosphate. Dimethylallyl diphosphate + Isopentenyl diphosphate <=> Diphosphate + Geranyl diphosphate (R01658, EC 2.5.1.1). Catalysed by geranylgeranyl diphosphate synthase, type I: Nisw_03355.
(2) Geranyl diphosphate + Isopentenyl diphosphate <=> trans,trans-Farnesyl diphosphate. Geranyl diphosphate + Isopentenyl diphosphate <=> Diphosphate + trans,trans-Farnesyl diphosphate (R02003, EC 2.5.1.10). Catalysed by geranylgeranyl diphosphate synthase, type I: Nisw_03355.
(3) trans,trans-Farnesyl diphosphate + Isopentenyl diphosphate <=> Geranylgeranyl diphosphate. trans,trans-Farnesyl diphosphate + Isopentenyl diphosphate <=> Diphosphate + Geranylgeranyl diphosphate (R02061, EC 2.5.1.29). Catalysed by geranylgeranyl diphosphate synthase, type I: Nisw_03355.

Histidine biosynthesis, PRPP => histidine (module M00026, partly present):
(1) 5-Phospho-alpha-D-ribose 1-diphosphate <=> 1-(5-Phospho-D-ribosyl)-ATP. 1-(5-Phospho-D-ribosyl)-ATP + Diphosphate <=> ATP + 5-Phospho-alpha-D-ribose 1-diphosphate (R01071, EC 2.4.2.17). Catalysed by ATP phosphoribosyltransferase: hisG (Nisw_06115).
(2) 1-(5-Phospho-D-ribosyl)-ATP <=> Phosphoribosyl-AMP. Reaction R04035. No gene is listed for this step.
(3) Phosphoribosyl-AMP <=> 5-(5-Phospho-D-ribosylaminoformimino)-1-(5-phosphoribosyl)-imidazole-4-carboxamide. Phosphoribosyl-AMP + H2O <=> 5-(5-Phospho-D-ribosylaminoformimino)-1-(5-phosphoribosyl)-imidazole-4-carboxamide (R04037, EC 3.5.4.19). Catalysed by phosphoribosyl-AMP cyclohydrolase: hisI (Nisw_06155).
(4) 5-(5-Phospho-D-ribosylaminoformimino)-1-(5-phosphoribosyl)-imidazole-4-carboxamide <=> N-(5'-Phospho-D-1'-ribulosylformimino)-5-amino-1-(5''-phospho-D-ribosyl)-4-imidazolecarboxamide (R04640, EC 5.3.1.16). Catalysed by phosphoribosylformimino-5-aminoimidazole carboxamide ribotide isomerase: hisA (Nisw_06145).
(5) N-(5'-Phospho-D-1'-ribulosylformimino)-5-amino-1-(5''-phospho-D-ribosyl)-4-imidazolecarboxamide <=> D-erythro-1-(Imidazol-4-yl)glycerol 3-phosphate. N-(5'-Phospho-D-1'-ribulosylformimino)-5-amino-1-(5''-phospho-D-ribosyl)-4-imidazolecarboxamide + L-Glutamine <=> D-erythro-1-(Imidazol-4-yl)glycerol 3-phosphate + 1-(5'-Phosphoribosyl)-5-amino-4-imidazolecarboxamide + L-Glutamate (R04558, EC 4.3.2.10). Catalysed by imidazole glycerol-phosphate synthase subunit HisF: hisF (Nisw_06150); imidazole glycerol-phosphate synthase subunit HisH: hisH (Nisw_06140).
(6) D-erythro-1-(Imidazol-4-yl)glycerol 3-phosphate <=> 3-(Imidazol-4-yl)-2-oxopropyl phosphate. D-erythro-1-(Imidazol-4-yl)glycerol 3-phosphate <=> 3-(Imidazol-4-yl)-2-oxopropyl phosphate + H2O (R03457, EC 4.2.1.19). Catalysed by imidazoleglycerol-phosphate dehydratase: Nisw_06135.
(7) 3-(Imidazol-4-yl)-2-oxopropyl phosphate <=> L-Histidinol phosphate. L-Histidinol phosphate + 2-Oxoglutarate <=> 3-(Imidazol-4-yl)-2-oxopropyl phosphate + L-Glutamate (R03243, EC 2.6.1.9). Catalysed by histidinol-phosphate aminotransferase: hisC (Nisw_06125).
(8) L-Histidinol phosphate <=> L-Histidinol. Reaction R03013. No gene is listed for this step.
(9) L-Histidinol <=> L-Histidinal. L-Histidinol + NAD+ <=> L-Histidinal + NADH + H+ (R03012, EC 1.1.1.23). Catalysed by histidinol dehydrogenase: hisD (Nisw_06120).
(10) L-Histidinal <=> L-Histidine. L-Histidinal + H2O + NAD+ <=> L-Histidine + NADH + H+ (R01163, EC 1.1.1.23). Catalysed by histidinol dehydrogenase: hisD.

Siroheme biosynthesis, glutamyl-tRNA => siroheme (module M00846, partly present):
(1) L-Glutamyl-tRNA(Glu) <=> (S)-4-Amino-5-oxopentanoate. L-Glutamyl-tRNA(Glu) + NADPH + H+ <=> (S)-4-Amino-5-oxopentanoate + tRNA(Glu) + NADP+ (R04109, EC 1.2.1.70). Catalysed by glutamyl-tRNA reductase: hemA (Nisw_02340), Nisw_03605.
(2) (S)-4-Amino-5-oxopentanoate <=> 5-Aminolevulinate. 5-Aminolevulinate <=> (S)-4-Amino-5-oxopentanoate (R02272, EC 5.4.3.8). Catalysed by glutamate-1-semialdehyde 2,1-aminomutase: hemL (Nisw_02445), Nisw_04235, Nisw_08415.
(3) 5-Aminolevulinate <=> Porphobilinogen. 2 5-Aminolevulinate <=> Porphobilinogen + 2 H2O (R00036, EC 4.2.1.24). Catalysed by porphobilinogen synthase: hemB (Nisw_02345).
(4) Porphobilinogen <=> Hydroxymethylbilane. 4 Porphobilinogen + H2O <=> Hydroxymethylbilane + 4 Ammonia (R00084, EC 2.5.1.61). Catalysed by hydroxymethylbilane synthase: Nisw_02440.
(5) Hydroxymethylbilane <=> Uroporphyrinogen III. Hydroxymethylbilane <=> Uroporphyrinogen III + H2O (R03165, EC 4.2.1.75). Catalysed by uroporphyrinogen-III synthase: Nisw_02430.
(6) Uroporphyrinogen III <=> Precorrin 2. 2 S-Adenosyl-L-methionine + Uroporphyrinogen III <=> 2 S-Adenosyl-L-homocysteine + Precorrin 2 (R03194, EC 2.1.1.107). Catalysed by uroporphyrin-III C-methyltransferase: cobA (Nisw_02435).
(7) Precorrin 2 <=> Sirohydrochlorin. Precorrin 2 + NAD+ <=> Sirohydrochlorin + NADH + H+ (R03947, EC 1.3.1.76). Catalysed by precorrin-2 dehydrogenase: Nisw_02335.
(8) Sirohydrochlorin <=> Siroheme. Reaction R02864. No gene is listed for this step.

Shikimate pathway, phosphoenolpyruvate + erythrose-4P => chorismate (module M00022, partly present):
(1) Phosphoenolpyruvate + D-Erythrose 4-phosphate <=> 2-Dehydro-3-deoxy-D-arabino-heptonate 7-phosphate. Reaction R01826. No gene is listed for this step.
(2) 2-Dehydro-3-deoxy-D-arabino-heptonate 7-phosphate <=> 3-Dehydroquinate. Reaction R03083. No gene is listed for this step.
(3) 3-Dehydroquinate <=> 3-Dehydroshikimate. 3-Dehydroquinate <=> 3-Dehydroshikimate + H2O (R03084, EC 4.2.1.10). Catalysed by 3-dehydroquinate dehydratase I: aroD (Nisw_02110).
(4) 3-Dehydroshikimate <=> Shikimate. Shikimate + NADP+ <=> 3-Dehydroshikimate + NADPH + H+ (R02413, EC 1.1.1.25). Catalysed by shikimate dehydrogenase: aroE (Nisw_02115).
(5) Shikimate <=> Shikimate 3-phosphate. ATP + Shikimate <=> ADP + Shikimate 3-phosphate (R02412, EC 2.7.1.71). Catalysed by shikimate kinase: Nisw_02120.
(6) Shikimate 3-phosphate <=> 5-O-(1-Carboxyvinyl)-3-phosphoshikimate. Phosphoenolpyruvate + Shikimate 3-phosphate <=> Orthophosphate + 5-O-(1-Carboxyvinyl)-3-phosphoshikimate (R03460, EC 2.5.1.19). Catalysed by 3-phosphoshikimate 1-carboxyvinyltransferase: aroA (Nisw_02125).
(7) 5-O-(1-Carboxyvinyl)-3-phosphoshikimate <=> Chorismate. 5-O-(1-Carboxyvinyl)-3-phosphoshikimate <=> Chorismate + Orthophosphate (R01714, EC 4.2.3.5). Catalysed by chorismate synthase: Nisw_02130.

Tryptophan biosynthesis, chorismate => tryptophan (module M00023, partly present):
(1) Chorismate <=> Anthranilate. Chorismate + Ammonia <=> Anthranilate + Pyruvate + H2O (R00985, EC 4.1.3.27). Catalysed by anthranilate synthase component I: Nisw_00145; anthranilate synthase component II: Nisw_00140. Alternatively: Chorismate + L-Glutamine <=> Anthranilate + Pyruvate + L-Glutamate (R00986, EC 4.1.3.27). Catalysed by anthranilate synthase component I: Nisw_00145; anthranilate synthase component II: Nisw_00140.
(2) Anthranilate <=> N-(5-Phospho-D-ribosyl)anthranilate. N-(5-Phospho-D-ribosyl)anthranilate + Diphosphate <=> Anthranilate + 5-Phospho-alpha-D-ribose 1-diphosphate (R01073, EC 2.4.2.18). Catalysed by anthranilate phosphoribosyltransferase: trpD (Nisw_00135).
(3) N-(5-Phospho-D-ribosyl)anthranilate <=> 1-(2-Carboxyphenylamino)-1-deoxy-D-ribulose 5-phosphate. Reaction R03509. No gene is listed for this step.
(4) 1-(2-Carboxyphenylamino)-1-deoxy-D-ribulose 5-phosphate <=> Indoleglycerol phosphate. 1-(2-Carboxyphenylamino)-1-deoxy-D-ribulose 5-phosphate <=> Indoleglycerol phosphate + CO2 + H2O (R03508, EC 4.1.1.48). Catalysed by indole-3-glycerol phosphate synthase: Nisw_00130.
(5) Indoleglycerol phosphate <=> L-Tryptophan. L-Serine + Indoleglycerol phosphate <=> L-Tryptophan + D-Glyceraldehyde 3-phosphate + H2O (R02722, EC 4.2.1.20). Catalysed by tryptophan synthase alpha chain: Nisw_00120; tryptophan synthase beta chain: trpB (Nisw_00125).

Ornithine-ammonia cycle (module M00978, partly present):
(1) Ammonia <=> L-Glutamine. ATP + L-Glutamate + Ammonia <=> ADP + Orthophosphate + L-Glutamine (R00253, EC 6.3.1.2). Catalysed by glutamine synthetase: glnA (Nisw_05055), glnA (Nisw_05155).
(2) L-Glutamine <=> Carbamoyl phosphate. 2 ATP + L-Glutamine + HCO3- + H2O <=> 2 ADP + Orthophosphate + L-Glutamate + Carbamoyl phosphate (R00575, EC 6.3.5.5). Catalysed by carbamoyl-phosphate synthase large subunit: carB (Nisw_08035); carbamoyl-phosphate synthase small subunit: carA (Nisw_08030).
(3) Carbamoyl phosphate <=> L-Citrulline. Carbamoyl phosphate + L-Ornithine <=> Orthophosphate + L-Citrulline (R01398, EC 2.1.3.3). Catalysed by ornithine carbamoyltransferase: argF (Nisw_02835).
(4) L-Citrulline <=> N-(L-Arginino)succinate. ATP + L-Citrulline + L-Aspartate <=> AMP + Diphosphate + N-(L-Arginino)succinate (R01954, EC 6.3.4.5). Catalysed by argininosuccinate synthase: Nisw_07300.
(5) N-(L-Arginino)succinate <=> L-Arginine. N-(L-Arginino)succinate <=> Fumarate + L-Arginine (R01086, EC 4.3.2.1). Catalysed by argininosuccinate lyase: argH (Nisw_03625).
(6) L-Arginine <=> CO2 + Ammonia. Reaction R13308. No gene is listed for this step.

Glyoxylate cycle (module M00012, partly present):
(1) Acetyl-CoA + Oxaloacetate <=> Citrate. Citrate + CoA <=> Acetyl-CoA + H2O + Oxaloacetate (R00351, EC 2.3.3.1, 2.3.3.5). Catalysed by citrate synthase: Nisw_07970.
(2) Citrate <=> cis-Aconitate. Citrate <=> cis-Aconitate + H2O (R01325, EC 4.2.1.3). Catalysed by aconitate hydratase: Nisw_06550.
(3) cis-Aconitate <=> Isocitrate. Isocitrate <=> cis-Aconitate + H2O (R01900, EC 4.2.1.3). Catalysed by aconitate hydratase: Nisw_06550.
(4) Isocitrate <=> Glyoxylate. Reaction R00479. No gene is listed for this step.
(5) Acetyl-CoA + Glyoxylate => (S)-Malate. Reaction R00472 or R00473 then R10612. No gene is listed for this step.
(6) (S)-Malate <=> Oxaloacetate. (S)-Malate + NAD+ <=> Oxaloacetate + NADH + H+ (R00342, EC 1.1.1.37). Catalysed by malate dehydrogenase: Nisw_01520, Nisw_03215.

Further reactions:
* 15-cis-Phytoene <=> 15,9'-dicis-Phytofluene. 15-cis-Phytoene + Plastoquinone <=> 15,9'-dicis-Phytofluene + Plastoquinol (R09653, EC 1.3.5.5). Catalysed by 15-cis-phytoene desaturase: Nisw_08580.
* 15,9'-dicis-Phytofluene <=> 9,15,9'-tricis-zeta-Carotene. 15,9'-dicis-Phytofluene + Plastoquinone <=> 9,15,9'-tricis-zeta-Carotene + Plastoquinol (R09654, EC 1.3.5.5). Catalysed by 15-cis-phytoene desaturase: Nisw_08580.
* all-trans-Phytofluene <=> all-trans-zeta-Carotene. all-trans-Phytofluene + Acceptor <=> all-trans-zeta-Carotene + Reduced acceptor (R04787, EC 1.3.5.5). Catalysed by 15-cis-phytoene desaturase: Nisw_08580.
* L-Glutamate <=> L-Glutamyl-tRNA(Glu). tRNA(Glu) + L-Glutamate + ATP <=> L-Glutamyl-tRNA(Glu) + Diphosphate + AMP (R05578, EC 6.1.1.17). Catalysed by glutamyl-tRNA synthetase: Nisw_03360.
* 2-Phosphoglycolate <=> Glycolate. 2-Phosphoglycolate + H2O <=> Glycolate + Orthophosphate (R01334, EC 3.1.3.18). Catalysed by phosphoglycolate phosphatase: Nisw_01470.
* Glyoxylate + L-Glutamate <=> 2-Oxoglutarate + Glycine. Glycine + 2-Oxoglutarate <=> Glyoxylate + L-Glutamate (R00372, EC 2.6.1.-). Catalysed by glyoxylate aminotransferase: Nisw_04110.
* Glycine <=> L-Serine. 5,10-Methylenetetrahydrofolate + Glycine + H2O <=> Tetrahydrofolate + L-Serine (R00945, EC 2.1.2.1). Catalysed by glycine hydroxymethyltransferase: Nisw_05040.
* Hydroxypyruvate <=> D-Glycerate. D-Glycerate + NAD+ <=> Hydroxypyruvate + NADH + H+ (R01388, EC 1.1.1.26). Catalysed by glyoxylate reductase: Nisw_02755.
* D-Ribulose 5-phosphate <=> L-3,4-Dihydroxybutan-2-one 4-phosphate. D-Ribulose 5-phosphate <=> L-3,4-Dihydroxybutan-2-one 4-phosphate + Formate (R07281, EC 4.1.99.12). Catalysed by 3,4-dihydroxy 2-butanone 4-phosphate synthase: ribB (Nisw_05810).
* 5-Amino-6-(1-D-ribitylamino)uracil + L-3,4-Dihydroxybutan-2-one 4-phosphate <=> 6,7-Dimethyl-8-(D-ribityl)lumazine. 5-Amino-6-(1-D-ribitylamino)uracil + L-3,4-Dihydroxybutan-2-one 4-phosphate <=> 6,7-Dimethyl-8-(D-ribityl)lumazine + 2 H2O + Orthophosphate (R04457, EC 2.5.1.78). Catalysed by 6,7-dimethyl-8-ribityllumazine synthase: Nisw_05815.
* 6,7-Dimethyl-8-(D-ribityl)lumazine <=> Riboflavin. 2 6,7-Dimethyl-8-(D-ribityl)lumazine <=> Riboflavin + 5-Amino-6-(1-D-ribitylamino)uracil (R00066, EC 2.5.1.9). Catalysed by riboflavin synthase: Nisw_05805.
* FMN <=> FAD. ATP + FMN <=> Diphosphate + FAD (R00161, EC 2.7.7.2). Catalysed by FAD synthetase: Nisw_07240.
* 1,4-Dihydroxy-2-naphthoate + all-trans-Polyprenyl diphosphate <=> Demethylmenaquinol. all-trans-Polyprenyl diphosphate + 1,4-Dihydroxy-2-naphthoate <=> Demethylmenaquinol + Diphosphate + CO2 (R10757, EC 2.5.1.74). Catalysed by 1,4-dihydroxy-2-naphthoate polyprenyltransferase: Nisw_08950.
* Demethylmenaquinol <=> Menaquinol. Demethylmenaquinol + S-Adenosyl-L-methionine <=> Menaquinol + S-Adenosyl-L-homocysteine (R09736, EC 2.1.1.163). Catalysed by demethylmenaquinone methyltransferase / 2-methoxy-6-polyprenyl-1,4-benzoquinol methylase: Nisw_07160.
* 4-Hydroxy-3-polyprenylbenzoate <=> 2-Polyprenylphenol. 2-Polyprenylphenol + CO2 <=> 4-Hydroxy-3-polyprenylbenzoate (R04985, EC 4.1.1.98). Catalysed by 4-hydroxy-3-polyprenylbenzoate decarboxylase: Nisw_02090; flavin prenyltransferase: Nisw_00915.
* 2-Methoxy-6-all-trans-polyprenyl-1,4-benzoquinol <=> 5-Methoxy-2-methyl-3-(all-trans-polyprenyl)benzene-1,4-diol. S-Adenosyl-L-methionine + 2-Methoxy-6-all-trans-polyprenyl-1,4-benzoquinol <=> S-Adenosyl-L-homocysteine + 5-Methoxy-2-methyl-3-(all-trans-polyprenyl)benzene-1,4-diol (R09737, EC 2.1.1.201). Catalysed by demethylmenaquinone methyltransferase / 2-methoxy-6-polyprenyl-1,4-benzoquinol methylase: Nisw_07160.
* D-Fructose 6-phosphate <=> D-Mannose 6-phosphate. D-Mannose 6-phosphate <=> D-Fructose 6-phosphate (R00772, EC 5.3.1.8). Catalysed by glucose/mannose-6-phosphate isomerase: Nisw_04150.
* D-Mannose 6-phosphate <=> D-Mannose 1-phosphate (R01818, EC 5.4.2.8). Catalysed by phosphomannomutase / phosphoglucomutase: glmM (Nisw_03825).
* D-Mannose 1-phosphate <=> GDP-mannose. GTP + D-Mannose 1-phosphate <=> Diphosphate + GDP-mannose (R00885, EC 2.7.7.13). Catalysed by mannose-1-phosphate guanylyltransferase: Nisw_02170, Nisw_02695.
* Indoleglycerol phosphate <=> Indole. Indoleglycerol phosphate <=> Indole + D-Glyceraldehyde 3-phosphate (R02340, EC 4.2.1.20). Catalysed by tryptophan synthase alpha chain: Nisw_00120; tryptophan synthase beta chain: trpB.
